Lactobacillus plantarum subsp. plantarum strain TS12 (Tjmoutinho/Lactobacillus): superpathway of chorismate metabolism
Organism: Lactiplantibacillus plantarum subsp. plantarum
3 reactions and 2 genes.
The model file names no subsystems; reactions are grouped by the subsystem or pathway that their identifiers have in BiGG, VMH, KEGG or MetaCyc, so a group may be only a fragment of its pathway.

1. GTP 7,8-8,9-dihydrolase, EC 3.5.4.16
   H2O + GTP => Formate + H+ + 7,8-Dihydroneopterin 3'-triphosphate  (cytosol)
   Genes: 337330_._18_._peg_._1813 or 337330_._18_._peg_._1842

2. 1,4-dihydroxy-2-naphthoate octaprenyltransferase, EC 2.5.1.74
   1-4-Dihydroxy-2-naphthoate + Farnesylfarnesylgeraniol => CO2 + PPi + 2-Demethylmenaquinol 8  (cytosol)

3. S-adenosylmethione:2-demthylmenaquinole methyltransferase (menaquinone 8), EC 2.1.1.163
   S-Adenosyl-L-methionine + 2-Demethylmenaquinol 8 => S-Adenosyl-homocysteine + H+ + Menaquinol 8  (cytosol)

Genes: 337330_._18_._peg_._1813, 337330_._18_._peg_._1842